One subsystem of The Consensus Genome-Scale Metabolic Model of Yeast (hongzhonglu/digital_cell_course), a genome-scale metabolic model of Saccharomyces cerevisiae S288C: 7 reactions and 6 genes.

1. ornithine carbamoyltransferase, EC 2.1.3.3
   carbamoyl phosphate + ornithine -> H+ + L-citrulline + phosphate  (cytoplasm)
   Genes: ARG3 [YJL088W]
   KEGG R01398; MetaNetX MNXR102137

2. argininosuccinate synthase, EC 6.3.4.5
   ATP + L-aspartate + L-citrulline <-> (N(omega)-L-arginino)succinic acid + AMP + diphosphate + H+  (cytoplasm)
   Genes: ARG1 [YOL058W]
   Evidence: PMID 35347
   KEGG R01954; MetaNetX MNXR138060
   Note: MetaNetX ID curated (PR #220)

3. argininosuccinate lyase, EC 4.3.2.1
   (N(omega)-L-arginino)succinic acid <-> fumarate + L-arginine  (cytoplasm)
   Genes: ARG4 [YHR018C]
   KEGG R01086; MetaNetX MNXR138059
   Note: MetaNetX ID curated (PR #220)

4. acetylglutamate kinase, EC 1.2.1.38, 2.7.2.8
   ATP + N-acetyl-L-glutamate -> ADP + N-acetyl-L-gamma-glutamyl phosphate  (mitochondrion)
   Genes: ARG56 [YER069W]
   KEGG R02649; MetaNetX MNXR95256

5. N-acetyl-g-glutamyl-phosphate reductase, EC 1.2.1.38, 2.7.2.8
   H+ + N-acetyl-L-gamma-glutamyl phosphate + NADPH -> 2-acetamido-5-oxopentanoate + NADP(+) + phosphate  (mitochondrion)
   Genes: ARG56 [YER069W]
   KEGG R03443; MetaNetX MNXR95530

6. acteylornithine transaminase, EC 2.6.1.11
   2-acetamido-5-oxopentanoate + L-glutamate -> 2-oxoglutarate + N(2)-acetyl-L-ornithine  (mitochondrion)
   Genes: ARG8 [YOL140W]
   KEGG R02283; MetaNetX MNXR95388

7. ornithine transacetylase, EC 2.3.1.1, 2.3.1.35
   L-glutamate + N(2)-acetyl-L-ornithine -> N-acetyl-L-glutamate + ornithine  (mitochondrion)
   Genes: ARG7 [YMR062C]
   KEGG R02282; MetaNetX MNXR102221

Subsystem: Arginine biosynthesis